PlantCoreMetabolism v1.3.0 (NAMlab/PlantEd): ornithinebiosynthesis
Organism: an organism or community that the file does not name
9 reactions.

reaction | equation | compartment | EC | gene rule | PMID
ACETYLGLUTKIN-RXN:Acetylglutamate kinase | ACETYL-GLU + 0.1 H+ + ATP -> N-ACETYL-GLUTAMYL-P + ADP | plastid | 2.7.2.8 | - | -
N-ACETYLGLUTPREDUCT-RXN:N-acetyl-γ-glutamyl-phosphate reductase | H+ + N-ACETYL-GLUTAMYL-P + NADPH -> NADP + Pi + CPD-469 | plastid | 1.2.1.38 | - | -
ACETYLORNTRANSAM-RXN:Acetylornithine aminotransferase | GLT + CPD-469 -> N-ALPHA-ACETYLORNITHINE + 2-KETOGLUTARATE | plastid | 2.6.1.11 | - | -
ACETYLGLUTKIN-RXN:Acetylglutamate kinase | ACETYL-GLU + 0.1 H+ + ATP -> N-ACETYL-GLUTAMYL-P + ADP | plastid | 2.7.2.8 | - | -
N-ACETYLGLUTPREDUCT-RXN:N-acetyl-γ-glutamyl-phosphate reductase | H+ + N-ACETYL-GLUTAMYL-P + NADPH -> CPD-469 + NADP + Pi | plastid | 1.2.1.38 | - | -
ACETYLORNTRANSAM-RXN:Acetylornithine aminotransferase | GLT + CPD-469 -> N-ALPHA-ACETYLORNITHINE + 2-KETOGLUTARATE | plastid | 2.6.1.11 | - | -
ACETYLGLUTKIN-RXN:Acetylglutamate kinase | ACETYL-GLU + 0.1 H+ + ATP -> N-ACETYL-GLUTAMYL-P + ADP | plastid | 2.7.2.8 | - | -
N-ACETYLGLUTPREDUCT-RXN:N-acetyl-γ-glutamyl-phosphate reductase | H+ + N-ACETYL-GLUTAMYL-P + NADPH -> CPD-469 + NADP + Pi | plastid | 1.2.1.38 | - | -
ACETYLORNTRANSAM-RXN:Acetylornithine aminotransferase | GLT + CPD-469 -> N-ALPHA-ACETYLORNITHINE + 2-KETOGLUTARATE | plastid | 2.6.1.11 | - | -